A KEGG organism pathway
Organism: Pseudomonas rhizosphaerae (Prokaryotes > Bacteria > other Gammaproteobacteria > Pseudomonas) (part 3 of 3)
Derived from the reference map by orthology, which does not show that the pathway is active here.

Further reactions:
* L-Glutamate 5-semialdehyde <=> L-Glutamyl 5-phosphate. L-Glutamate 5-semialdehyde + Orthophosphate + NADP+ <=> L-Glutamyl 5-phosphate + NADPH + H+ (R03313, EC 1.2.1.41). Catalysed by glutamate-5-semialdehyde dehydrogenase: LT40_19100.
* N-Acetyl-L-glutamate 5-semialdehyde <=> N-Acetyl-L-glutamate 5-phosphate. N-Acetyl-L-glutamate 5-semialdehyde + Orthophosphate + NADP+ <=> N-Acetyl-L-glutamate 5-phosphate + NADPH + H+ (R03443, EC 1.2.1.38). Catalysed by N-acetyl-gamma-glutamyl-phosphate reductase: LT40_18525.
* L-Ornithine <=> Putrescine. L-Ornithine <=> Putrescine + CO2 (R00670, EC 4.1.1.17). Catalysed by ornithine decarboxylase: LT40_20085.
* sn-Glycerol 3-phosphate <=> Glycerone phosphate. sn-Glycerol 3-phosphate + NAD+ <=> Glycerone phosphate + NADH + H+ (R00842, EC 1.1.1.94). Catalysed by glycerol-3-phosphate dehydrogenase (NAD(P)+): LT40_06000.
* sn-Glycerol 3-phosphate <=> Glycerone phosphate. sn-Glycerol 3-phosphate + NADP+ <=> Glycerone phosphate + NADPH + H+ (R00844, EC 1.1.1.94). Catalysed by glycerol-3-phosphate dehydrogenase (NAD(P)+): LT40_06000.
* sn-Glycerol 3-phosphate <=> Glycerone phosphate. sn-Glycerol 3-phosphate + FAD <=> Glycerone phosphate + FADH2 (R00848, EC 1.1.5.3). Catalysed by glycerol-3-phosphate dehydrogenase: glpD (LT40_05590).
* sn-Glycerol 3-phosphate <=> 1-Acyl-sn-glycerol 3-phosphate. sn-Glycerol 3-phosphate + Acyl-CoA <=> 1-Acyl-sn-glycerol 3-phosphate + CoA (R00851, EC 2.3.1.15). Catalysed by glycerol-3-phosphate O-acyltransferase: LT40_20920.
* sn-Glycerol 3-phosphate <=> 1-Acyl-sn-glycerol 3-phosphate. Acyl phosphate + sn-Glycerol 3-phosphate <=> 1-Acyl-sn-glycerol 3-phosphate + Orthophosphate (R12241, EC 2.3.1.275). Catalysed by acyl phosphate:glycerol-3-phosphate acyltransferase: LT40_18340.
* D-Ribulose 5-phosphate <=> D-Xylulose 5-phosphate (R01529, EC 5.1.3.1). Catalysed by ribulose-phosphate 3-epimerase: LT40_18460.
* 2-Polyprenyl-6-methoxyphenol <=> 2-Polyprenyl-6-methoxy-1,4-benzoquinone. 2-Polyprenyl-6-methoxyphenol + Oxygen <=> 2-Polyprenyl-6-methoxy-1,4-benzoquinone + H2O (R08773, EC 1.14.13.-). Catalysed by 2-octaprenyl-6-methoxyphenol hydroxylase: LT40_17220.
* 2-Polyprenyl-6-methoxy-1,4-benzoquinone <=> 2-Polyprenyl-3-methyl-6-methoxy-1,4-benzoquinone. 2-Polyprenyl-6-methoxy-1,4-benzoquinone + S-Adenosyl-L-methionine <=> 2-Polyprenyl-3-methyl-6-methoxy-1,4-benzoquinone + S-Adenosyl-L-homocysteine (R08774). Catalysed by demethylmenaquinone methyltransferase / 2-methoxy-6-polyprenyl-1,4-benzoquinol methylase: ubiE.
* 2-Polyprenyl-3-methyl-6-methoxy-1,4-benzoquinone <=> 2-Polyprenyl-3-methyl-5-hydroxy-6-methoxy-1,4-benzoquinone. 2-Polyprenyl-3-methyl-6-methoxy-1,4-benzoquinone + Reduced acceptor + Oxygen <=> 2-Polyprenyl-3-methyl-5-hydroxy-6-methoxy-1,4-benzoquinone + Acceptor + H2O (R08775, EC 1.14.13.-). Catalysed by 3-demethoxyubiquinol 3-hydroxylase: LT40_18505.
* D-Fructose 1,6-bisphosphate <=> Glycerone phosphate + D-Glyceraldehyde 3-phosphate (R01068, EC 4.1.2.13). Catalysed by fructose-bisphosphate aldolase, class II: LT40_17645.
* D-Glyceraldehyde 3-phosphate <=> Glycerone phosphate (R01015, EC 5.3.1.1). Catalysed by triosephosphate isomerase (TIM): LT40_13165.
* D-Glyceraldehyde 3-phosphate <=> 3-Phospho-D-glyceroyl phosphate. D-Glyceraldehyde 3-phosphate + Orthophosphate + NAD+ <=> 3-Phospho-D-glyceroyl phosphate + NADH + H+ (R01061, EC 1.2.1.12). Catalysed by glyceraldehyde 3-phosphate dehydrogenase (phosphorylating): gapA (LT40_03245), LT40_07490.
* D-Glyceraldehyde 3-phosphate + D-Fructose 6-phosphate <=> D-Erythrose 4-phosphate + D-Xylulose 5-phosphate. D-Fructose 6-phosphate + D-Glyceraldehyde 3-phosphate <=> D-Erythrose 4-phosphate + D-Xylulose 5-phosphate (R01067, EC 2.2.1.1). Catalysed by transketolase: LT40_04540, LT40_04545, LT40_11220, LT40_17615.
* D-Glyceraldehyde 3-phosphate + Sedoheptulose 7-phosphate <=> D-Xylulose 5-phosphate + D-Ribose 5-phosphate. Sedoheptulose 7-phosphate + D-Glyceraldehyde 3-phosphate <=> D-Ribose 5-phosphate + D-Xylulose 5-phosphate (R01641, EC 2.2.1.1). Catalysed by transketolase: LT40_04540, LT40_04545, LT40_11220, LT40_17615.
* D-Ribose 5-phosphate <=> 5-Phospho-alpha-D-ribose 1-diphosphate. ATP + D-Ribose 5-phosphate <=> AMP + 5-Phospho-alpha-D-ribose 1-diphosphate (R01049, EC 2.7.6.1). Catalysed by ribose-phosphate pyrophosphokinase: LT40_20130.
* D-Ribose 5-phosphate <=> D-Ribulose 5-phosphate (R01056, EC 5.3.1.6). Catalysed by ribose 5-phosphate isomerase A: LT40_15540.
* D-Glyceraldehyde 3-phosphate + Sedoheptulose 7-phosphate <=> D-Erythrose 4-phosphate + D-Fructose 6-phosphate. Sedoheptulose 7-phosphate + D-Glyceraldehyde 3-phosphate <=> D-Erythrose 4-phosphate + D-Fructose 6-phosphate (R08575, EC 2.2.1.2). Catalysed by transaldolase: LT40_12285.
* D-Fructose 6-phosphate <=> D-Fructose 1,6-bisphosphate. D-Fructose 1,6-bisphosphate + H2O <=> D-Fructose 6-phosphate + Orthophosphate (R00762, EC 3.1.3.11). Catalysed by fructose-1,6-bisphosphatase I: LT40_14675.
* L-2-Aminoadipate <=> 2-Oxoadipate. L-2-Aminoadipate + 2-Oxoglutarate <=> 2-Oxoadipate + L-Glutamate (R01939, EC 2.6.1.39). Catalysed by 2-aminoadipate transaminase: LT40_12565.
* 2-Oxoadipate <=> Glutaryl-CoA. 2-Oxoadipate + CoA + NAD+ <=> Glutaryl-CoA + CO2 + NADH + H+ (R01933, EC 1.2.1.-). Catalysed by dihydrolipoyl dehydrogenase: LT40_12815; 2-oxoglutarate dehydrogenase E2 component (dihydrolipoamide succinyltransferase): LT40_12820.
* Glutaryl-CoA <=> Crotonoyl-CoA. Glutaryl-CoA + Electron-transferring flavoprotein <=> Crotonoyl-CoA + Reduced electron-transferring flavoprotein + CO2 (R02488, EC 1.3.8.6). Catalysed by glutaryl-CoA dehydrogenase: LT40_15815.
* Indole <=> L-Tryptophan. L-Serine + Indole <=> L-Tryptophan + H2O (R00674, EC 4.2.1.20). Catalysed by tryptophan synthase alpha chain: trpA; tryptophan synthase beta chain: LT40_16170.
* Shikimate <=> 3-Dehydroshikimate. Shikimate + PQQ <=> 3-Dehydroshikimate + PQQH2 (R02415, EC 1.1.5.8). Catalysed by quinate dehydrogenase (quinone): LT40_01715.
* L-Arginine <=> Agmatine. L-Arginine <=> Agmatine + CO2 (R00566, EC 4.1.1.19). Catalysed by arginine decarboxylase: LT40_09025; arginine decarboxylase: LT40_13670.
* Agmatine <=> N-Carbamoylputrescine. Agmatine + H2O <=> N-Carbamoylputrescine + Ammonia (R01416, EC 3.5.3.12). Catalysed by agmatine deiminase: LT40_17570.
* Propanoyl-CoA <=> (S)-Methylmalonyl-CoA. ATP + Propanoyl-CoA + HCO3- <=> ADP + Orthophosphate + (S)-Methylmalonyl-CoA (R01859, EC 6.4.1.3). Catalysed by acetyl-CoA/propionyl-CoA/long-chain acyl-CoA carboxylase, biotin carboxylase, biotin carboxyl carrier protein: LT40_19450.
* Prephenate <=> 3-(4-Hydroxyphenyl)pyruvate. Prephenate + NAD+ <=> 3-(4-Hydroxyphenyl)pyruvate + CO2 + NADH + H+ (R01728, EC 1.3.1.12). Catalysed by cyclohexadieny/prephenate dehydrogenase / 3-phosphoshikimate 1-carboxyvinyltransferase: LT40_06215.
* Isocitrate <=> Oxalosuccinate. Isocitrate + NADP+ <=> Oxalosuccinate + NADPH + H+ (R01899, EC 1.1.1.42). Catalysed by isocitrate dehydrogenase: LT40_11535.
* Oxalosuccinate <=> 2-Oxoglutarate. Oxalosuccinate <=> 2-Oxoglutarate + CO2 (R00268, EC 1.1.1.42). Catalysed by isocitrate dehydrogenase: LT40_11535.
* (S)-Malate <=> Oxaloacetate. (S)-Malate + Quinone <=> Oxaloacetate + Hydroquinone (R00361, EC 1.1.5.4). Catalysed by malate dehydrogenase (quinone): LT40_12800, LT40_20245.
* (S)-Malate <=> Fumarate. (S)-Malate <=> Fumarate + H2O (R01082, EC 4.2.1.2). Catalysed by fumarate hydratase, class I: LT40_04780; fumarate hydratase, class II: aspA (LT40_03790), LT40_06130.
* D-Glucose 1-phosphate <=> alpha-D-Glucose 6-phosphate (R00959, EC 5.4.2.2). Catalysed by phosphoglucomutase: LT40_10340; phosphomannomutase / phosphoglucomutase: LT40_09225, LT40_16795.
* alpha-D-Glucose 6-phosphate <=> beta-D-Glucose 6-phosphate (R02739, EC 5.1.3.15, 5.3.1.9). Catalysed by glucose-6-phosphate 1-epimerase: LT40_16610; glucose-6-phosphate isomerase: LT40_13090.
* beta-D-Glucose 6-phosphate <=> D-Glucono-1,5-lactone 6-phosphate. beta-D-Glucose 6-phosphate + NADP+ <=> D-Glucono-1,5-lactone 6-phosphate + NADPH + H+ (R02736, EC 1.1.1.363, 1.1.1.49). Catalysed by glucose-6-phosphate 1-dehydrogenase: LT40_03300, LT40_11245.
* D-Glucono-1,5-lactone 6-phosphate <=> 6-Phospho-D-gluconate. D-Glucono-1,5-lactone 6-phosphate + H2O <=> 6-Phospho-D-gluconate (R02035, EC 3.1.1.31). Catalysed by 6-phosphogluconolactonase: LT40_03305; 6-phosphogluconolactonase: LT40_01755, LT40_09835.
* 6-Phospho-D-gluconate <=> D-Ribulose 5-phosphate. 6-Phospho-D-gluconate + NADP+ <=> D-Ribulose 5-phosphate + CO2 + NADPH + H+ (R01528, EC 1.1.1.44). Catalysed by 6-phosphogluconate dehydrogenase: LT40_11250.
* 6-Phospho-D-gluconate <=> D-Ribulose 5-phosphate. 6-Phospho-D-gluconate + NAD+ <=> D-Ribulose 5-phosphate + CO2 + NADH + H+ (R10221, EC 1.1.1.343). Catalysed by 6-phosphogluconate dehydrogenase: LT40_11250.
* beta-D-Glucose 6-phosphate <=> D-Glucono-1,5-lactone 6-phosphate. beta-D-Glucose 6-phosphate + NAD+ <=> D-Glucono-1,5-lactone 6-phosphate + NADH + H+ (R10907, EC 1.1.1.363). Catalysed by glucose-6-phosphate 1-dehydrogenase: LT40_03300, LT40_11245.
* alpha-D-Glucose 6-phosphate <=> beta-D-Fructose 6-phosphate (R02740, EC 5.3.1.9). Catalysed by glucose-6-phosphate isomerase: LT40_13090.
* alpha-D-Glucose 6-phosphate <=> D-Fructose 6-phosphate (R13199, EC 5.3.1.9). Catalysed by glucose-6-phosphate isomerase: LT40_13090.
* D-Glucose 1-phosphate <=> D-Glucose 6-phosphate (R08639, EC 5.4.2.2). Catalysed by phosphoglucomutase: LT40_10340; phosphomannomutase / phosphoglucomutase: LT40_09225, LT40_16795.
* D-Glucose 6-phosphate <=> D-Glucose. ATP + D-Glucose <=> ADP + D-Glucose 6-phosphate (R00299, EC 2.7.1.2). Catalysed by glucokinase: LT40_03255.
* D-Glucono-1,5-lactone <=> D-Gluconic acid. D-Glucono-1,5-lactone + H2O <=> D-Gluconic acid (R01519, EC 3.1.1.17). Catalysed by gluconolactonase: LT40_15355.
* D-Gluconic acid <=> 6-Phospho-D-gluconate. ATP + D-Gluconic acid <=> ADP + 6-Phospho-D-gluconate (R01737, EC 2.7.1.12). Catalysed by gluconokinase: LT40_10030.
* D-Glucose <=> D-Glucono-1,5-lactone. D-Glucose + Ubiquinone <=> D-Glucono-1,5-lactone + Ubiquinol (R06620, EC 1.1.5.2). Catalysed by quinoprotein glucose dehydrogenase: LT40_00110.
* D-Glucose 6-phosphate <=> D-Fructose 6-phosphate (R00771, EC 5.3.1.9). Catalysed by glucose-6-phosphate isomerase: LT40_13090.
* 1D-myo-Inositol 3-phosphate <=> myo-Inositol. 1D-myo-Inositol 3-phosphate + H2O <=> myo-Inositol + Orthophosphate (R01187, EC 3.1.3.25). Catalysed by myo-inositol-1(or 4)-monophosphatase: LT40_03510.
* Starch <=> D-Glucose 1-phosphate. Starch + Orthophosphate <=> Amylose + D-Glucose 1-phosphate (R02111, EC 2.4.1.1). Catalysed by glycogen phosphorylase: LT40_14680; 4-alpha-glucanotransferase: LT40_11265.
* Starch <=> Maltose + Dextrin. Starch <=> Dextrin + Maltose (R02112, EC 3.2.1.1). Catalysed by maltose alpha-D-glucosyltransferase / alpha-amylase: LT40_11305.
* Maltodextrin <=> Maltose. Maltodextrin + H2O <=> Maltose (R11262, EC 3.2.1.1). Catalysed by maltose alpha-D-glucosyltransferase / alpha-amylase: LT40_11305.
* L-Homoserine <=> O-Succinyl-L-homoserine. Succinyl-CoA + L-Homoserine <=> CoA + O-Succinyl-L-homoserine (R01777, EC 2.3.1.46). Catalysed by homoserine O-acetyltransferase/O-succinyltransferase: metX (LT40_14875).
* Succinate <=> Succinyl-CoA. ATP + Succinate + CoA <=> ADP + Orthophosphate + Succinyl-CoA (R00405, EC 6.2.1.5). Catalysed by succinyl-CoA synthetase alpha subunit: LT40_12805; succinyl-CoA synthetase beta subunit: sucC (LT40_12810).
* Succinate <=> Fumarate. Quinone + Succinate <=> Hydroquinone + Fumarate (R02164, EC 1.3.5.1). Catalysed by succinate dehydrogenase flavoprotein subunit: sdhA (LT40_12835); succinate dehydrogenase iron-sulfur subunit: sdhB (LT40_12830); succinate dehydrogenase cytochrome b subunit: LT40_12845; succinate dehydrogenase membrane anchor subunit: LT40_12840.
* Succinate <=> Succinyl-CoA. Succinyl-CoA + Acetate <=> Acetyl-CoA + Succinate (R10343, EC 2.8.3.18). Catalysed by succinyl-CoA:acetate CoA-transferase: LT40_15840.
* L-Threonine <=> Glycine. L-Threonine <=> Glycine + Acetaldehyde (R00751, EC 4.1.2.48). Catalysed by threonine aldolase: LT40_01130, LT40_14440.
* L-Threonine <=> 2-Oxobutanoate. L-Threonine <=> 2-Oxobutanoate + Ammonia (R00996, EC 4.3.1.19). Catalysed by threonine dehydratase: LT40_15535.
* Zeaxanthin <=> Zeaxanthin diglucoside. Zeaxanthin + 2 UDP-glucose <=> Zeaxanthin diglucoside + 2 UDP (R07574, EC 2.4.1.276). Catalysed by zeaxanthin glucosyltransferase: LT40_09410, LT40_12640.
* Fe-coproporphyrin III <=> Coproporphyrin III. Fe-coproporphyrin III + 2 H+ <=> Coproporphyrin III + Fe2+ (R11329, EC 4.99.1.9). Catalysed by protoporphyrin/coproporphyrin ferrochelatase: LT40_20215.
* Aminofructose 6-phosphate <=> Iminoerythrose 4-phosphate. Aminofructose 6-phosphate + D-Ribose 5-phosphate <=> Iminoerythrose 4-phosphate + Sedoheptulose 7-phosphate (R06590, EC 2.2.1.1). Catalysed by transketolase: LT40_04540, LT40_04545, LT40_11220, LT40_17615.
* AMP <=> ADP. ATP + AMP <=> 2 ADP (R00127, EC 2.7.4.3). Catalysed by adenylate kinase: LT40_20875.
* IMP <=> 1-(5'-Phosphoribosyl)-5-formamido-4-imidazolecarboxamide. IMP + H2O <=> 1-(5'-Phosphoribosyl)-5-formamido-4-imidazolecarboxamide (R01127, EC 3.5.4.10). Catalysed by phosphoribosylaminoimidazolecarboxamide formyltransferase / IMP cyclohydrolase: purH (LT40_13730).
* IMP <=> Xanthosine 5'-phosphate. IMP + NAD+ + H2O <=> Xanthosine 5'-phosphate + NADH + H+ (R01130, EC 1.1.1.205). Catalysed by IMP dehydrogenase: LT40_20535.
* Xanthosine 5'-phosphate <=> Xanthine. Xanthosine 5'-phosphate + Diphosphate <=> Xanthine + 5-Phospho-alpha-D-ribose 1-diphosphate (R02142, EC 2.4.2.22, 2.4.2.8). Catalysed by hypoxanthine phosphoribosyltransferase: LT40_20230; xanthine phosphoribosyltransferase: LT40_16905.
* Xanthosine 5'-phosphate <=> Xanthosine. Xanthosine 5'-phosphate + H2O <=> Xanthosine + Orthophosphate (R02719, EC 3.1.3.5). Catalysed by 5'/3'-nucleotidase: LT40_00550.
* Xanthosine <=> Xanthine. Xanthosine + Orthophosphate <=> Xanthine + alpha-D-Ribose 1-phosphate (R02297, EC 2.4.2.1). Catalysed by purine/pyrimidine-nucleoside phosphorylase: LT40_06110.
* L-Asparagine <=> L-Aspartate. L-Asparagine + H2O <=> L-Aspartate + Ammonia (R00485, EC 3.5.1.1). Catalysed by L-asparaginase: LT40_16570, LT40_21160.
* Sulfate <=> Adenylyl sulfate. ATP + Sulfate <=> Diphosphate + Adenylyl sulfate (R00529, EC 2.7.7.4). Catalysed by bifunctional enzyme CysN/CysC: LT40_03930; sulfate adenylyltransferase subunit 2: LT40_03925.
* L-Asparagine <=> L-Aspartate. ATP + L-Aspartate + L-Glutamine + H2O <=> AMP + Diphosphate + L-Asparagine + L-Glutamate (R00578, EC 6.3.5.4). Catalysed by asparagine synthase (glutamine-hydrolysing): LT40_05270.
* N-Acetylornithine <=> L-Ornithine. N-Acetylornithine + H2O <=> Acetate + L-Ornithine (R00669, EC 3.5.1.16). Catalysed by acetylornithine deacetylase: LT40_03505, LT40_10640, LT40_17435.
* Ethanol <=> Acetaldehyde. Ethanol + NADP+ <=> Acetaldehyde + NADPH + H+ (R00746, EC 1.1.1.2). Catalysed by alcohol dehydrogenase (NADP+): LT40_10045.
* Ethanol <=> Acetaldehyde. Ethanol + NAD+ <=> Acetaldehyde + NADH + H+ (R00754, EC 1.1.1.1). Catalysed by S-(hydroxymethyl)glutathione dehydrogenase / alcohol dehydrogenase: LT40_00530.
* 5-Phosphoribosylamine <=> 5-Phospho-alpha-D-ribose 1-diphosphate. 5-Phosphoribosylamine + Diphosphate + L-Glutamate <=> L-Glutamine + 5-Phospho-alpha-D-ribose 1-diphosphate + H2O (R01072, EC 2.4.2.14). Catalysed by amidophosphoribosyltransferase: LT40_01000.
* L-Leucine <=> 4-Methyl-2-oxopentanoate. L-Leucine + 2-Oxoglutarate <=> 4-Methyl-2-oxopentanoate + L-Glutamate (R01090, EC 2.6.1.42). Catalysed by branched-chain amino acid aminotransferase: LT40_09770.
* Butanoyl-CoA <=> Crotonoyl-CoA. Butanoyl-CoA + FAD <=> FADH2 + Crotonoyl-CoA (R01175, EC 1.3.8.7). Catalysed by acyl-CoA dehydrogenase: LT40_06400.
* alpha-D-Glucose <=> beta-D-Glucose (R01602, EC 5.1.3.3). Catalysed by aldose 1-epimerase: LT40_10005.
* beta-D-Glucose <=> beta-D-Glucose 6-phosphate. ATP + beta-D-Glucose <=> ADP + beta-D-Glucose 6-phosphate (R01600, EC 2.7.1.2). Catalysed by glucokinase: LT40_03255.
* Apo-[acyl-carrier protein] <=> Acyl-carrier protein. CoA + Apo-[acyl-carrier protein] <=> Adenosine 3',5'-bisphosphate + Acyl-carrier protein (R01625, EC 2.7.8.7). Catalysed by enterobactin synthetase component D / holo-[acyl-carrier protein] synthase: LT40_04815.
* alpha-D-Glucose <=> alpha-D-Glucose 6-phosphate. ATP + alpha-D-Glucose <=> ADP + alpha-D-Glucose 6-phosphate (R01786, EC 2.7.1.2). Catalysed by glucokinase: LT40_03255.
* (S)-3-Hydroxybutanoyl-CoA <=> Acetoacetyl-CoA. (S)-3-Hydroxybutanoyl-CoA + NAD+ <=> Acetoacetyl-CoA + NADH + H+ (R01975, EC 1.1.1.35). Catalysed by 3-hydroxyacyl-CoA dehydrogenase / enoyl-CoA hydratase / 3-hydroxybutyryl-CoA epimerase / enoyl-CoA isomerase: fadB (LT40_07380).
* N-Acetylornithine <=> N-Acetyl-L-glutamate 5-semialdehyde. N-Acetylornithine + 2-Oxoglutarate <=> N-Acetyl-L-glutamate 5-semialdehyde + L-Glutamate (R02283, EC 2.6.1.11). Catalysed by acetylornithine/N-succinyldiaminopimelate aminotransferase: LT40_14150.
* Prunasin <=> Mandelonitrile. Prunasin + H2O <=> Mandelonitrile + D-Glucose (R02558, EC 3.2.1.21). Catalysed by beta-glucosidase: LT40_04485, LT40_10725.
* Prunasin <=> Amygdalin. Prunasin + D-Glucose <=> Amygdalin + H2O (R02985, EC 3.2.1.21). Catalysed by beta-glucosidase: LT40_04485, LT40_10725.
* (S)-3-Hydroxybutanoyl-CoA <=> Crotonoyl-CoA. (S)-3-Hydroxybutanoyl-CoA <=> Crotonoyl-CoA + H2O (R03026, EC 4.2.1.17). Catalysed by enoyl-CoA hydratase: LT40_07440; 3-hydroxyacyl-CoA dehydrogenase / enoyl-CoA hydratase / 3-hydroxybutyryl-CoA epimerase / enoyl-CoA isomerase: fadB.
* (S)-2-Methylbutanoyl-CoA <=> 2-Methylbut-2-enoyl-CoA. (S)-2-Methylbutanoyl-CoA + Acceptor <=> 2-Methylbut-2-enoyl-CoA + Reduced acceptor (R03172, EC 1.3.8.7). Catalysed by acyl-CoA dehydrogenase: LT40_06400.
* Links (S)-2-Methylbutanoyl-CoA and CoA. (S)-2-Methylbutanoyl-CoA + Enzyme N6-(dihydrolipoyl)lysine <=> CoA + [Dihydrolipoyllysine-residue (2-methylpropanoyl)transferase] S-(2-methylbutanoyl)dihydrolipoyllysine (R03174, EC 2.3.1.168). Catalysed by 2-oxoisovalerate dehydrogenase E2 component (dihydrolipoyl transacylase): LT40_10945.
* (S,S)-Butane-2,3-diol <=> (S)-Acetoin. (S,S)-Butane-2,3-diol + NAD+ <=> (S)-Acetoin + NADH + H+ (R03707, EC 1.1.1.76). Catalysed by meso-butanediol dehydrogenase / (S,S)-butanediol dehydrogenase / diacetyl reductase: LT40_01250.
* 5-Phosphoribosylamine <=> 5'-Phosphoribosylglycinamide. ATP + 5-Phosphoribosylamine + Glycine <=> ADP + Orthophosphate + 5'-Phosphoribosylglycinamide (R04144, EC 6.3.4.13). Catalysed by phosphoribosylamine---glycine ligase: LT40_13735.
* 5'-Phosphoribosylglycinamide <=> 5'-Phosphoribosyl-N-formylglycinamide. 10-Formyltetrahydrofolate + 5'-Phosphoribosylglycinamide <=> Tetrahydrofolate + 5'-Phosphoribosyl-N-formylglycinamide (R04325, EC 2.1.2.2). Catalysed by phosphoribosylglycinamide formyltransferase 1: LT40_06700.
* 5'-Phosphoribosyl-N-formylglycinamide <=> 2-(Formamido)-N1-(5'-phosphoribosyl)acetamidine. ATP + 5'-Phosphoribosyl-N-formylglycinamide + L-Glutamine + H2O <=> ADP + Orthophosphate + 2-(Formamido)-N1-(5'-phosphoribosyl)acetamidine + L-Glutamate (R04463, EC 6.3.5.3). Catalysed by phosphoribosylformylglycinamidine synthase: LT40_20610.
* 2-(Formamido)-N1-(5'-phosphoribosyl)acetamidine <=> Aminoimidazole ribotide. ATP + 2-(Formamido)-N1-(5'-phosphoribosyl)acetamidine <=> ADP + Orthophosphate + Aminoimidazole ribotide (R04208, EC 6.3.3.1). Catalysed by phosphoribosylformylglycinamidine cyclo-ligase: LT40_06705.
* Aminoimidazole ribotide <=> 5-Carboxyamino-1-(5-phospho-D-ribosyl)imidazole. ATP + Aminoimidazole ribotide + HCO3- <=> ADP + Orthophosphate + 5-Carboxyamino-1-(5-phospho-D-ribosyl)imidazole (R07404, EC 6.3.4.18). Catalysed by 5-(carboxyamino)imidazole ribonucleotide synthase: LT40_16595.
* 5-Carboxyamino-1-(5-phospho-D-ribosyl)imidazole <=> 1-(5-Phospho-D-ribosyl)-5-amino-4-imidazolecarboxylate (R07405, EC 5.4.99.18). Catalysed by 5-(carboxyamino)imidazole ribonucleotide mutase: LT40_16590.
* 1-(5-Phospho-D-ribosyl)-5-amino-4-imidazolecarboxylate <=> 1-(5'-Phosphoribosyl)-5-amino-4-(N-succinocarboxamide)-imidazole. ATP + 1-(5-Phospho-D-ribosyl)-5-amino-4-imidazolecarboxylate + L-Aspartate <=> ADP + Orthophosphate + 1-(5'-Phosphoribosyl)-5-amino-4-(N-succinocarboxamide)-imidazole (R04591, EC 6.3.2.6). Catalysed by phosphoribosylaminoimidazole-succinocarboxamide synthase: LT40_00180.
* 1-(5'-Phosphoribosyl)-5-amino-4-(N-succinocarboxamide)-imidazole <=> 1-(5'-Phosphoribosyl)-5-amino-4-imidazolecarboxamide. 1-(5'-Phosphoribosyl)-5-amino-4-(N-succinocarboxamide)-imidazole <=> Fumarate + 1-(5'-Phosphoribosyl)-5-amino-4-imidazolecarboxamide (R04559, EC 4.3.2.2). Catalysed by adenylosuccinate lyase: LT40_11555.
* 1-(5'-Phosphoribosyl)-5-amino-4-imidazolecarboxamide <=> 1-(5'-Phosphoribosyl)-5-formamido-4-imidazolecarboxamide. 10-Formyltetrahydrofolate + 1-(5'-Phosphoribosyl)-5-amino-4-imidazolecarboxamide <=> Tetrahydrofolate + 1-(5'-Phosphoribosyl)-5-formamido-4-imidazolecarboxamide (R04560, EC 2.1.2.3). Catalysed by phosphoribosylaminoimidazolecarboxamide formyltransferase / IMP cyclohydrolase: purH.
* 5'-Phosphoribosylglycinamide <=> 5'-Phosphoribosyl-N-formylglycinamide. Formate + ATP + 5'-Phosphoribosylglycinamide <=> ADP + Orthophosphate + 5'-Phosphoribosyl-N-formylglycinamide (R06974, EC 6.3.1.21). Catalysed by phosphoribosylglycinamide formyltransferase 2: purT (LT40_20665).
* (2S,3S)-3-Hydroxy-2-methylbutanoyl-CoA <=> 2-Methylacetoacetyl-CoA. (2S,3S)-3-Hydroxy-2-methylbutanoyl-CoA + NAD+ <=> 2-Methylacetoacetyl-CoA + NADH + H+ (R04203, EC 1.1.1.35). Catalysed by 3-hydroxyacyl-CoA dehydrogenase / enoyl-CoA hydratase / 3-hydroxybutyryl-CoA epimerase / enoyl-CoA isomerase: fadB.
* (2S,3S)-3-Hydroxy-2-methylbutanoyl-CoA <=> 2-Methylbut-2-enoyl-CoA. (2S,3S)-3-Hydroxy-2-methylbutanoyl-CoA <=> 2-Methylbut-2-enoyl-CoA + H2O (R04204, EC 4.2.1.17). Catalysed by enoyl-CoA hydratase: LT40_07440; 3-hydroxyacyl-CoA dehydrogenase / enoyl-CoA hydratase / 3-hydroxybutyryl-CoA epimerase / enoyl-CoA isomerase: fadB.
* 2-Octaprenyl-6-methoxy-1,4-benzoquinone <=> 2-Octaprenyl-3-methyl-6-methoxy-1,4-benzoquinone. 2-Octaprenyl-6-methoxy-1,4-benzoquinone + S-Adenosyl-L-methionine <=> 2-Octaprenyl-3-methyl-6-methoxy-1,4-benzoquinone + S-Adenosyl-L-homocysteine (R04990). Catalysed by demethylmenaquinone methyltransferase / 2-methoxy-6-polyprenyl-1,4-benzoquinol methylase: ubiE.
* 2-Octaprenyl-3-methyl-5-hydroxy-6-methoxy-1,4-benzoquinone <=> Ubiquinone-8. 2-Octaprenyl-3-methyl-5-hydroxy-6-methoxy-1,4-benzoquinone + S-Adenosyl-L-methionine <=> Ubiquinone-8 + S-Adenosyl-L-homocysteine (R05614, EC 2.1.1.64). Catalysed by 2-polyprenyl-6-hydroxyphenyl methylase / 3-demethylubiquinone-9 3-methyltransferase: LT40_06180.
* meso-2,3-Butanediol <=> (R)-Acetoin. meso-2,3-Butanediol + NAD+ <=> (R)-Acetoin + NADH + H+ (R10505, EC 1.1.1.-). Catalysed by meso-butanediol dehydrogenase / (S,S)-butanediol dehydrogenase / diacetyl reductase: LT40_01250.
* Very-long-chain acyl-CoA <=> Very-long-chain alpha-carboxyacyl-CoA. ATP + Very-long-chain acyl-CoA + HCO3- <=> ADP + Orthophosphate + Very-long-chain alpha-carboxyacyl-CoA (R13256, EC 6.4.1.-). Catalysed by acetyl-CoA/propionyl-CoA/long-chain acyl-CoA carboxylase, biotin carboxylase, biotin carboxyl carrier protein: LT40_19450.
* UDP-glucose <=> D-Glucose 1-phosphate. UTP + D-Glucose 1-phosphate <=> Diphosphate + UDP-glucose (R00289, EC 2.7.7.9). Catalysed by UTP--glucose-1-phosphate uridylyltransferase: LT40_09540.
* D-Fructose <=> D-Fructose 6-phosphate. ATP + D-Fructose <=> ADP + D-Fructose 6-phosphate (R00760, EC 2.7.1.4). Catalysed by fructokinase: LT40_10820.
* (S)-3-Methyl-2-oxopentanoic acid + Enzyme N6-(lipoyl)lysine <=> [Dihydrolipoyllysine-residue (2-methylpropanoyl)transferase] S-(2-methylbutanoyl)dihydrolipoyllysine + CO2 (R04225, EC 1.2.4.4). Catalysed by 2-oxoisovalerate dehydrogenase E1 component subunit alpha: LT40_10935; 2-oxoisovalerate dehydrogenase E1 component subunit beta: LT40_10940.
* Enzyme N6-(dihydrolipoyl)lysine + NAD+ <=> Enzyme N6-(lipoyl)lysine + NADH + H+ (R07618, EC 1.8.1.4). Catalysed by dihydrolipoyl dehydrogenase: LT40_12815.

Other genes on the map:
* LT40_18375: sulfurtransferase [K02439; EC 2.8.1.1]
* LT40_00705: phosphate acyltransferase [K03621; EC 2.3.1.274]

The pathway described above: Biosynthesis of secondary metabolites - Pseudomonas rhizosphaerae
KEGG pathway prh01110

Modules complete in this genome:
* Valine/isoleucine biosynthesis, pyruvate => valine / 2-oxobutanoate => isoleucine (M00019)
* Cysteine biosynthesis, serine => cysteine (M00021)
* Shikimate pathway, phosphoenolpyruvate + erythrose-4P => chorismate (M00022)
* Tryptophan biosynthesis, chorismate => tryptophan (M00023)
* Phenylalanine biosynthesis, chorismate => phenylpyruvate => phenylalanine (M00024)
* Riboflavin biosynthesis, plants and bacteria, GTP => riboflavin/FMN/FAD (M00125)
* C10-C20 isoprenoid biosynthesis, bacteria (M00364)
* Histidine biosynthesis, PRPP => histidine (M00026)
* Tyrosine biosynthesis, chorismate => arogenate => tyrosine (M00040)
* Ubiquinone biosynthesis, prokaryotes, chorismate (+ polyprenyl-PP) => ubiquinol (M00117)
* Threonine biosynthesis, aspartate => homoserine => threonine (M00018)
* Heme biosynthesis, plants and bacteria, glutamate => heme (M00121)
* C5 isoprenoid biosynthesis, non-mevalonate pathway (M00096)
* Leucine biosynthesis, 2-oxoisovalerate => 2-oxoisocaproate (M00432)
* Siroheme biosynthesis, glutamyl-tRNA => siroheme (M00846)
* dTDP-L-Rha biosynthesis, Glc-1P => dTDP-L-Rha (M00793)
